Zymomonas_mobilis_subsp__mobilis_ATCC_10988_SEED_model (sandialabs/RetSynth): Ubiquinone and other terpenoid-quinone biosynthesis
Organism: Zymomonas mobilis
10 reactions and 8 genes.
The model file names no subsystems; reactions are grouped by the subsystem or pathway that their identifiers have in BiGG, VMH, KEGG or MetaCyc, so a group may be only a fragment of its pathway.

reaction | equation | compartment | EC | gene rule | PMID
rxn04674 | S-Adenosyl-L-methionine + Demethylphylloquinone → H+ + S-Adenosyl-homocysteine + Vitamin K1 | cytosol_0 | 2.1.1.- | kb|g.2283.peg.474 | -
L-Tyrosine:2-oxoglutarate aminotransferase | 2-Oxoglutarate + L-Tyrosine ⇌ p-hydroxyphenylpyruvate + L-Glutamate | cytosol_0 | 2.6.1.5 | (kb|g.2283.peg.867 or kb|g.2283.peg.806) and (kb|g.2283.peg.971 or kb|g.2283.peg.806) | -
rxn03397_c0 | S-Adenosyl-L-methionine + 2-Octaprenyl-6-methoxy-1,4-benzoquinone → H+ + 2-Octaprenyl-3-methyl-6-methoxy-1,4-benzoquinone + S-Adenosyl-homocysteine | cytosol_0 | 2.1.1.- | kb|g.2283.peg.474 | -
2-Octaprenyl-3-methyl-6-methoxy-1,4-benzoquinone ,NADPH2:oxygen | 2-Octaprenyl-3-methyl-6-methoxy-1,4-benzoquinone + O2 + NADPH → NADP + H2O + 2-Octaprenyl-3-methyl-5-hydroxy-6-methoxy-1,4-benzoquinone | cytosol_0 | 1.14.13.- | kb|g.2283.peg.170 or kb|g.2283.peg.566 | -
3-demethylubiquinone-9 3-o-methyltransferase | 2-Octaprenyl-3-methyl-5-hydroxy-6-methoxy-1,4-benzoquinone + S-Adenosyl-L-methionine → Ubiquinone-8 + S-Adenosyl-homocysteine | cytosol_0 | 2.1.1.64 | unknown gene | -
chorismate pyruvate-lyase (4-hydroxybenzoate-forming) | Chorismate → 4-Hydroxybenzoate + Pyruvate | cytosol_0 | 4.1.3.40 | unknown gene | -
Hydroxybenzoate octaprenyltransferase | 4-Hydroxybenzoate + Farnesylfarnesylgeraniol → 3-Octaprenyl-4-hydroxybenzoate + PPi | cytosol_0 | 2.5.1.- | kb|g.2283.peg.1009 | -
Octaprenyl-hydroxybenzoate decarboxylase | 3-Octaprenyl-4-hydroxybenzoate + H+ → CO2 + 2-Octaprenylphenol | cytosol_0 | 4.1.1.- | unknown gene | -
rxn03394 | H+ + O2 + 2-Octaprenylphenol + NADPH → NADP + H2O + 2-Octaprenyl-6-hydroxyphenol | cytosol_0 | 1.14.13.- | kb|g.2283.peg.357 | -
2-octaprenyl-6-hydroxyphenol methylase | S-Adenosyl-L-methionine + 2-Octaprenyl-6-hydroxyphenol → 2-Octaprenyl-6-methoxyphenol + H+ + S-Adenosyl-homocysteine | cytosol_0 | 2.1.1.64 | unknown gene | -

Genes: kb|g.2283.peg.170, kb|g.2283.peg.566, kb|g.2283.peg.474, kb|g.2283.peg.867, kb|g.2283.peg.806, kb|g.2283.peg.971, kb|g.2283.peg.357, kb|g.2283.peg.1009